model_glucose_galactose (bioasp/seed2lp): C4 photosynthetic carbon assimilation cycle, NAD-ME type
Organism: Escherichia coli str. K-12 substr. MG1655
2 reactions.
The model file names no subsystems; reactions are grouped by the subsystem or pathway that their identifiers have in BiGG, VMH, KEGG or MetaCyc, so a group may be only a fragment of its pathway.

Boundary reactions, extracellular space, leaves the system: L-Alanine; L-Aspartate.